One subsystem of Model Exported from COBRA Toolbox (emilpaulitz/PCM), a genome-scale metabolic model of Arabidopsis thaliana: 10 reactions and 9 genes.

1. 13-lipoperoxidase, EC 1.13.11.12
   O2, oxygen [chloroplast] + [FA0101] FA 18:3(9Z,12Z,15Z) [chloroplastMembrane] + 0.4502 prot_Q9LNR3 [chloroplast] → [FA0200] FA 18:3;O2 [(9Z,11E,15Z)-(13S)-Hydroperoxyoctadeca-9,11,15-trienoate] [chloroplastMembrane]
   Genes: LOX3
   Rhea 34495, 34496; KEGG R07869; MetaNetX MNXR111452

2. Allene oxide synthase, EC 4.2.1.92
   [FA0200] FA 18:3;O2 [(9Z,11E,15Z)-(13S)-Hydroperoxyoctadeca-9,11,15-trienoate] [chloroplastMembrane] + 0.0143636 prot_Q93ZC5 [chloroplast] → [FA0200] FA 18:4;O [(9Z)-(13S)-12,13-Epoxyoctadeca-9,11,15-trienoate] [chloroplastMembrane] + H2O, water [chloroplast]
   Genes: AOC4
   Rhea 24072, 24073; KEGG R07863; MetaNetX MNXR139566

3. Allene oxide cyclase, EC 5.3.99.6
   [FA0200] FA 18:4;O [(9Z)-(13S)-12,13-Epoxyoctadeca-9,11,15-trienoate] [chloroplastMembrane] + 0.102996 prot_Q93ZC5 [chloroplast] → [FA0201] FA 18:4;O [(15Z)-12-Oxophyto-10,15-dienoate] [chloroplastMembrane]
   Genes: AOC4
   KEGG R03402; MetaNetX MNXR139192

4. Allene oxide cyclase, EC 5.3.99.6
   [FA0200] FA 18:4;O [(9Z)-(13S)-12,13-Epoxyoctadeca-9,11,15-trienoate] [chloroplastMembrane] + 0.10297 prot_Q9LS03 [chloroplast] → [FA0201] FA 18:4;O [(15Z)-12-Oxophyto-10,15-dienoate] [chloroplastMembrane]
   Genes: AOC1
   KEGG R03402; MetaNetX MNXR139192

5. Allene oxide cyclase, EC 5.3.99.6
   [FA0200] FA 18:4;O [(9Z)-(13S)-12,13-Epoxyoctadeca-9,11,15-trienoate] [chloroplastMembrane] + 0.102352 prot_Q9LS02 [chloroplast] → [FA0201] FA 18:4;O [(15Z)-12-Oxophyto-10,15-dienoate] [chloroplastMembrane]
   Genes: AOC2
   KEGG R03402; MetaNetX MNXR139192

6. Allene oxide cyclase, EC 5.3.99.6
   [FA0200] FA 18:4;O [(9Z)-(13S)-12,13-Epoxyoctadeca-9,11,15-trienoate] [chloroplastMembrane] + 0.105178 prot_Q9LS01 [chloroplast] → [FA0201] FA 18:4;O [(15Z)-12-Oxophyto-10,15-dienoate] [chloroplastMembrane]
   Genes: AOC3
   KEGG R03402; MetaNetX MNXR139192

7. Allene oxide synthase, EC 4.2.1.92
   [FA0200] FA 18:3;O2 [(9Z,11E,15Z)-(13S)-Hydroperoxyoctadeca-9,11,15-trienoate] [chloroplastMembrane] + 0.0300592 prot_Q96242 [chloroplast] → [FA0200] FA 18:4;O [(9Z)-(13S)-12,13-Epoxyoctadeca-9,11,15-trienoate] [chloroplastMembrane] + H2O, water [chloroplast]
   Genes: AOS
   Rhea 24072, 24073; KEGG R07863; MetaNetX MNXR139566

8. 13-lipoperoxidase, EC 1.13.11.12
   O2, oxygen [chloroplast] + [FA0101] FA 18:3(9Z,12Z,15Z) [chloroplastMembrane] + 0.453628 prot_Q9CAG3 [chloroplast] → [FA0200] FA 18:3;O2 [(9Z,11E,15Z)-(13S)-Hydroperoxyoctadeca-9,11,15-trienoate] [chloroplastMembrane]
   Genes: LOX6
   Rhea 34495, 34496; KEGG R07869; MetaNetX MNXR111452

9. 13-lipoperoxidase, EC 1.13.11.12
   O2, oxygen [chloroplast] + [FA0101] FA 18:3(9Z,12Z,15Z) [chloroplastMembrane] + 0.454922 prot_Q9FNX8 [chloroplast] → [FA0200] FA 18:3;O2 [(9Z,11E,15Z)-(13S)-Hydroperoxyoctadeca-9,11,15-trienoate] [chloroplastMembrane]
   Genes: LOX4
   Rhea 34495, 34496; KEGG R07869; MetaNetX MNXR111452

10. 13-lipoperoxidase, EC 1.13.11.12
   O2, oxygen [chloroplast] + [FA0101] FA 18:3(9Z,12Z,15Z) [chloroplastMembrane] + 0.442908 prot_P38418 [chloroplast] → [FA0200] FA 18:3;O2 [(9Z,11E,15Z)-(13S)-Hydroperoxyoctadeca-9,11,15-trienoate] [chloroplastMembrane]
   Genes: LOX2
   Rhea 34495, 34496; KEGG R07869; MetaNetX MNXR111452

Genes: AOC4, AOS, AOC1, AOC2, AOC3, LOX3, LOX6, LOX4, LOX2

Subsystem: oxylipin metabolism